ecModel (SysBioChalmers/EnzymeConstrained_humanModels): Transport reactions (part 6 of 37)
Organism: Homo sapiens
8155 reactions and 606 genes.

reaction | equation | compartment | EC | gene rule | PMID
r2237: Resistance-Nodulation-Cell Division (Rnd) Tcdb:2.A.60.1.5 | HCO3- [cytosol] + S-glutathionyl-2-4-dinitrobenzene [cytosol] + 10-HETE [extracellular] -> 10-HETE [cytosol] + HCO3- [extracellular] + S-glutathionyl-2-4-dinitrobenzene [extracellular] | several | - | SLCO1B1 | -
WHARACHDtd: Transport of W-Hydroxyl Arachidonic Acid, Diffusion | 10-HETE [cytosol] -> 10-HETE [extracellular] | several | - | - | -
r2238: Resistance-Nodulation-Cell Division (Rnd) Tcdb:2.A.60.1.5 | HCO3- [cytosol] + S-glutathionyl-ethacrynic acid [cytosol] + 10-HETE [extracellular] -> 10-HETE [cytosol] + HCO3- [extracellular] + S-glutathionyl-ethacrynic acid [extracellular] | several | - | SLCO1B1 | -
r2346_REV: Organic Anion Transporter 5 Utilized Transport (reversible) | 10-HETE [cytosol] -> 10-HETE [extracellular] | several | - | SLC22A10 | -
r2315: Resistance-Nodulation-Cell Division (Rnd) Tcdb:2.A.60.1.2 | GSH [cytosol] + HCO3- [cytosol] + 10-HETE [extracellular] -> 10-HETE [cytosol] + GSH [extracellular] + HCO3- [extracellular] | several | - | SLCO2A1 | -
HMR_6112_REV: (reversible) | HCO3- [extracellular] + S-glutathionyl-2-4-dinitrobenzene [extracellular] + thyroxine [cytosol] -> HCO3- [cytosol] + S-glutathionyl-2-4-dinitrobenzene [cytosol] + thyroxine [extracellular] | several | - | SLCO1A2 and SLCO1B3 | -
HMR_6093 | HCO3- [cytosol] + S-glutathionyl-2-4-dinitrobenzene [cytosol] + sulfochenodeoxycholate [extracellular] -> HCO3- [extracellular] + S-glutathionyl-2-4-dinitrobenzene [extracellular] + sulfochenodeoxycholate [cytosol] | several | - | SLCO1A2 and SLCO1B3 | -
HMR_6113_REV: (reversible) | HCO3- [extracellular] + S-glutathionyl-ethacrynic acid [extracellular] + thyroxine [cytosol] -> HCO3- [cytosol] + S-glutathionyl-ethacrynic acid [cytosol] + thyroxine [extracellular] | several | - | SLCO1A2 and SLCO1B3 | -
HMR_6094 | HCO3- [cytosol] + S-glutathionyl-ethacrynic acid [cytosol] + sulfochenodeoxycholate [extracellular] -> HCO3- [extracellular] + S-glutathionyl-ethacrynic acid [extracellular] + sulfochenodeoxycholate [cytosol] | several | - | SLCO1A2 and SLCO1B3 | -
HMR_6115_REV: (reversible) | HCO3- [extracellular] + S-glutathionyl-2-4-dinitrobenzene [extracellular] + triiodothyronine [cytosol] -> HCO3- [cytosol] + S-glutathionyl-2-4-dinitrobenzene [cytosol] + triiodothyronine [extracellular] | several | - | SLCO1A2 and SLCO1B3 | -
HMR_6096 | HCO3- [cytosol] + thyroxine [extracellular] -> HCO3- [extracellular] + thyroxine [cytosol] | several | - | SLCO1A2 or SLCO4A1 or SLCO1B1 or SLCO1C1 | -
HMR_6116_REV: (reversible) | HCO3- [extracellular] + S-glutathionyl-ethacrynic acid [extracellular] + triiodothyronine [cytosol] -> HCO3- [cytosol] + S-glutathionyl-ethacrynic acid [cytosol] + triiodothyronine [extracellular] | several | - | SLCO1A2 and SLCO1B3 | -
HMR_6098 | HCO3- [cytosol] + triiodothyronine [extracellular] -> HCO3- [extracellular] + triiodothyronine [cytosol] | several | - | SLCO1A2 or SLCO4A1 or SLCO1B3 or SLCO1B1 or SLCO1C1 | -
HMR_6118_REV: (reversible) | HCO3- [extracellular] + reverse triiodthyronine [cytosol] + S-glutathionyl-2-4-dinitrobenzene [extracellular] -> HCO3- [cytosol] + reverse triiodthyronine [extracellular] + S-glutathionyl-2-4-dinitrobenzene [cytosol] | several | - | SLCO1A2 and SLCO1B3 | -
HMR_6101 | HCO3- [cytosol] + prostaglandin E2 [extracellular] -> HCO3- [extracellular] + prostaglandin E2 [cytosol] | several | - | SLCO1A2 or SLCO4A1 or SLCO2A1 or SLCO3A1 | -
HMR_6119_REV: (reversible) | HCO3- [extracellular] + reverse triiodthyronine [cytosol] + S-glutathionyl-ethacrynic acid [extracellular] -> HCO3- [cytosol] + reverse triiodthyronine [extracellular] + S-glutathionyl-ethacrynic acid [cytosol] | several | - | SLCO1A2 and SLCO1B3 | -
HMR_6110 | bilirubin [extracellular] + HCO3- [cytosol] + S-glutathionyl-ethacrynic acid [cytosol] -> bilirubin [cytosol] + HCO3- [extracellular] + S-glutathionyl-ethacrynic acid [extracellular] | several | - | SLCO1A2 and SLCO1B3 | -
HMR_6121_REV: (reversible) | HCO3- [extracellular] + prostaglandin E2 [cytosol] + S-glutathionyl-2-4-dinitrobenzene [extracellular] -> HCO3- [cytosol] + prostaglandin E2 [extracellular] + S-glutathionyl-2-4-dinitrobenzene [cytosol] | several | - | SLCO1A2 and SLCO1B3 | -
HMR_6112 | HCO3- [cytosol] + S-glutathionyl-2-4-dinitrobenzene [cytosol] + thyroxine [extracellular] -> HCO3- [extracellular] + S-glutathionyl-2-4-dinitrobenzene [extracellular] + thyroxine [cytosol] | several | - | SLCO1A2 and SLCO1B3 | -
HMR_6122_REV: (reversible) | HCO3- [extracellular] + prostaglandin E2 [cytosol] + S-glutathionyl-ethacrynic acid [extracellular] -> HCO3- [cytosol] + prostaglandin E2 [extracellular] + S-glutathionyl-ethacrynic acid [cytosol] | several | - | SLCO1A2 and SLCO1B3 | -
HMR_6113 | HCO3- [cytosol] + S-glutathionyl-ethacrynic acid [cytosol] + thyroxine [extracellular] -> HCO3- [extracellular] + S-glutathionyl-ethacrynic acid [extracellular] + thyroxine [cytosol] | several | - | SLCO1A2 and SLCO1B3 | -
HMR_6126_REV: (reversible) | glutathionyl-leukotriene C4 [extracellular] + HCO3- [extracellular] + leukotriene C4 [cytosol] -> glutathionyl-leukotriene C4 [cytosol] + HCO3- [cytosol] + leukotriene C4 [extracellular] | several | - | SLCO1B1 | -
HMR_6126 | glutathionyl-leukotriene C4 [cytosol] + HCO3- [cytosol] + leukotriene C4 [extracellular] -> glutathionyl-leukotriene C4 [extracellular] + HCO3- [extracellular] + leukotriene C4 [cytosol] | several | - | SLCO1B1 | -
HMR_6130_REV: (reversible) | estrone 3-sulfate [cytosol] + glutathionyl-leukotriene C4 [extracellular] + HCO3- [extracellular] -> estrone 3-sulfate [extracellular] + glutathionyl-leukotriene C4 [cytosol] + HCO3- [cytosol] | several | - | SLCO1B1 | -
HMR_6129 | estrone 3-sulfate [extracellular] + HCO3- [cytosol] -> estrone 3-sulfate [cytosol] + HCO3- [extracellular] | several | - | SLCO1A2 or SLCO4A1 or SLCO1B3 or SLCO1B1 or SLCO2B1 or SLCO1C1 or SLCO3A1 | -
HMR_7944: HMR 7944 | estrone 3-sulfate [cytosol] -> estrone 3-sulfate [endoplasmic reticulum] | several | - | - | -
HMR_7944_REV: (reversible) | estrone 3-sulfate [endoplasmic reticulum] -> estrone 3-sulfate [cytosol] | several | - | - | -
ESTROSABCCte: Estrone-Sulphate Transport by ABCa11 | ATP [cytosol] + estrone 3-sulfate [cytosol] + H2O [cytosol] -> ADP [cytosol] + estrone 3-sulfate [extracellular] + H+ [cytosol] + Pi [cytosol] | several | - | ABCC11 | -
HMR_6130 | estrone 3-sulfate [extracellular] + glutathionyl-leukotriene C4 [cytosol] + HCO3- [cytosol] -> estrone 3-sulfate [cytosol] + glutathionyl-leukotriene C4 [extracellular] + HCO3- [extracellular] | several | - | SLCO1B1 | -
HMR_6131_REV: (reversible) | estrone 3-sulfate [cytosol] + HCO3- [extracellular] + S-glutathionyl-2-4-dinitrobenzene [extracellular] -> estrone 3-sulfate [extracellular] + HCO3- [cytosol] + S-glutathionyl-2-4-dinitrobenzene [cytosol] | several | - | SLCO1B1 | -
HMR_6131 | estrone 3-sulfate [extracellular] + HCO3- [cytosol] + S-glutathionyl-2-4-dinitrobenzene [cytosol] -> estrone 3-sulfate [cytosol] + HCO3- [extracellular] + S-glutathionyl-2-4-dinitrobenzene [extracellular] | several | - | SLCO1B1 | -
HMR_6132_REV: (reversible) | estrone 3-sulfate [cytosol] + HCO3- [extracellular] + S-glutathionyl-ethacrynic acid [extracellular] -> estrone 3-sulfate [extracellular] + HCO3- [cytosol] + S-glutathionyl-ethacrynic acid [cytosol] | several | - | SLCO1B1 | -
HMR_6132 | estrone 3-sulfate [extracellular] + HCO3- [cytosol] + S-glutathionyl-ethacrynic acid [cytosol] -> estrone 3-sulfate [cytosol] + HCO3- [extracellular] + S-glutathionyl-ethacrynic acid [extracellular] | several | - | SLCO1B1 | -
HMR_6127_REV: (reversible) | HCO3- [extracellular] + leukotriene C4 [cytosol] + S-glutathionyl-2-4-dinitrobenzene [extracellular] -> HCO3- [cytosol] + leukotriene C4 [extracellular] + S-glutathionyl-2-4-dinitrobenzene [cytosol] | several | - | SLCO1B1 | -
HMR_6115 | HCO3- [cytosol] + S-glutathionyl-2-4-dinitrobenzene [cytosol] + triiodothyronine [extracellular] -> HCO3- [extracellular] + S-glutathionyl-2-4-dinitrobenzene [extracellular] + triiodothyronine [cytosol] | several | - | SLCO1A2 and SLCO1B3 | -
HMR_6128_REV: (reversible) | HCO3- [extracellular] + leukotriene C4 [cytosol] + S-glutathionyl-ethacrynic acid [extracellular] -> HCO3- [cytosol] + leukotriene C4 [extracellular] + S-glutathionyl-ethacrynic acid [cytosol] | several | - | SLCO1B1 | -
HMR_6116 | HCO3- [cytosol] + S-glutathionyl-ethacrynic acid [cytosol] + triiodothyronine [extracellular] -> HCO3- [extracellular] + S-glutathionyl-ethacrynic acid [extracellular] + triiodothyronine [cytosol] | several | - | SLCO1A2 and SLCO1B3 | -
HMR_6133_REV: (reversible) | dehydroepiandrosterone sulfate [cytosol] + glutathionyl-leukotriene C4 [extracellular] + HCO3- [extracellular] -> dehydroepiandrosterone sulfate [extracellular] + glutathionyl-leukotriene C4 [cytosol] + HCO3- [cytosol] | several | - | SLCO1B1 | -
HMR_6133 | dehydroepiandrosterone sulfate [extracellular] + glutathionyl-leukotriene C4 [cytosol] + HCO3- [cytosol] -> dehydroepiandrosterone sulfate [cytosol] + glutathionyl-leukotriene C4 [extracellular] + HCO3- [extracellular] | several | - | SLCO1B1 | -
HMR_7951 | dehydroepiandrosterone sulfate [cytosol] -> dehydroepiandrosterone sulfate [endoplasmic reticulum] | several | - | - | -
HMR_7951_REV: (reversible) | dehydroepiandrosterone sulfate [endoplasmic reticulum] -> dehydroepiandrosterone sulfate [cytosol] | several | - | - | -
DHEASABCCte: Dhea Transport by ABCa11 | ATP [cytosol] + dehydroepiandrosterone sulfate [cytosol] + H2O [cytosol] -> ADP [cytosol] + dehydroepiandrosterone sulfate [extracellular] + H+ [cytosol] + Pi [cytosol] | several | - | ABCC11 | -
HMR_6134 | dehydroepiandrosterone sulfate [extracellular] + HCO3- [cytosol] + S-glutathionyl-2-4-dinitrobenzene [cytosol] -> dehydroepiandrosterone sulfate [cytosol] + HCO3- [extracellular] + S-glutathionyl-2-4-dinitrobenzene [extracellular] | several | - | SLCO1B1 | -
HMR_6134_REV: (reversible) | dehydroepiandrosterone sulfate [cytosol] + HCO3- [extracellular] + S-glutathionyl-2-4-dinitrobenzene [extracellular] -> dehydroepiandrosterone sulfate [extracellular] + HCO3- [cytosol] + S-glutathionyl-2-4-dinitrobenzene [cytosol] | several | - | SLCO1B1 | -
HMR_6135 | dehydroepiandrosterone sulfate [extracellular] + HCO3- [cytosol] + S-glutathionyl-ethacrynic acid [cytosol] -> dehydroepiandrosterone sulfate [cytosol] + HCO3- [extracellular] + S-glutathionyl-ethacrynic acid [extracellular] | several | - | SLCO1B1 | -
HMR_6135_REV: (reversible) | dehydroepiandrosterone sulfate [cytosol] + HCO3- [extracellular] + S-glutathionyl-ethacrynic acid [extracellular] -> dehydroepiandrosterone sulfate [extracellular] + HCO3- [cytosol] + S-glutathionyl-ethacrynic acid [cytosol] | several | - | SLCO1B1 | -
HMR_6249 | dehydroepiandrosterone sulfate [extracellular] -> dehydroepiandrosterone sulfate [cytosol] | several | - | ABCC11 or SLCO2B1 | -
HMR_8847 | dehydroepiandrosterone sulfate [extracellular] + HCO3- [cytosol] -> dehydroepiandrosterone sulfate [cytosol] + HCO3- [extracellular] | several | - | SLCO1A2 or SLCO1B3 or SLCO1B1 or SLCO2B1 | -
HMR_6139_REV: (reversible) | glutathionyl-leukotriene C4 [extracellular] + HCO3- [extracellular] + LTD4 [cytosol] -> glutathionyl-leukotriene C4 [cytosol] + HCO3- [cytosol] + LTD4 [extracellular] | several | - | SLCO1B1 | -
HMR_6139 | glutathionyl-leukotriene C4 [cytosol] + HCO3- [cytosol] + LTD4 [extracellular] -> glutathionyl-leukotriene C4 [extracellular] + HCO3- [extracellular] + LTD4 [cytosol] | several | - | SLCO1B1 | -
HMR_6145_REV: (reversible) | glutathionyl-leukotriene C4 [extracellular] + HCO3- [extracellular] + thromboxane B2 [cytosol] -> glutathionyl-leukotriene C4 [cytosol] + HCO3- [cytosol] + thromboxane B2 [extracellular] | several | - | SLCO1B1 | -
HMR_6145 | glutathionyl-leukotriene C4 [cytosol] + HCO3- [cytosol] + thromboxane B2 [extracellular] -> glutathionyl-leukotriene C4 [extracellular] + HCO3- [extracellular] + thromboxane B2 [cytosol] | several | - | SLCO1B1 | -
HMR_6148_REV: (reversible) | glutathionyl-leukotriene C4 [extracellular] + HCO3- [extracellular] + leukotriene A4 [cytosol] -> glutathionyl-leukotriene C4 [cytosol] + HCO3- [cytosol] + leukotriene A4 [extracellular] | several | - | SLCO1B1 | -
HMR_6148 | glutathionyl-leukotriene C4 [cytosol] + HCO3- [cytosol] + leukotriene A4 [extracellular] -> glutathionyl-leukotriene C4 [extracellular] + HCO3- [extracellular] + leukotriene A4 [cytosol] | several | - | SLCO1B1 | -
HMR_6151_REV: (reversible) | glutathionyl-leukotriene C4 [extracellular] + HCO3- [extracellular] + leukotriene B4 [cytosol] -> glutathionyl-leukotriene C4 [cytosol] + HCO3- [cytosol] + leukotriene B4 [extracellular] | several | - | SLCO1B1 | -
HMR_6151 | glutathionyl-leukotriene C4 [cytosol] + HCO3- [cytosol] + leukotriene B4 [extracellular] -> glutathionyl-leukotriene C4 [extracellular] + HCO3- [extracellular] + leukotriene B4 [cytosol] | several | - | SLCO1B1 | -
HMR_6154_REV: (reversible) | glutathionyl-leukotriene C4 [extracellular] + HCO3- [extracellular] + leukotriene E4 [cytosol] -> glutathionyl-leukotriene C4 [cytosol] + HCO3- [cytosol] + leukotriene E4 [extracellular] | several | - | SLCO1B1 | -
HMR_6154 | glutathionyl-leukotriene C4 [cytosol] + HCO3- [cytosol] + leukotriene E4 [extracellular] -> glutathionyl-leukotriene C4 [extracellular] + HCO3- [extracellular] + leukotriene E4 [cytosol] | several | - | SLCO1B1 | -
HMR_6157_REV: (reversible) | glutathionyl-leukotriene C4 [extracellular] + HCO3- [extracellular] + leukotriene F4 [cytosol] -> glutathionyl-leukotriene C4 [cytosol] + HCO3- [cytosol] + leukotriene F4 [extracellular] | several | - | SLCO1B1 | -
HMR_6157 | glutathionyl-leukotriene C4 [cytosol] + HCO3- [cytosol] + leukotriene F4 [extracellular] -> glutathionyl-leukotriene C4 [extracellular] + HCO3- [extracellular] + leukotriene F4 [cytosol] | several | - | SLCO1B1 | -
HMR_6163_REV: (reversible) | glutathionyl-leukotriene C4 [extracellular] + HCO3- [extracellular] + prostaglandin A1 [cytosol] -> glutathionyl-leukotriene C4 [cytosol] + HCO3- [cytosol] + prostaglandin A1 [extracellular] | several | - | SLCO1B1 | -
HMR_6163 | glutathionyl-leukotriene C4 [cytosol] + HCO3- [cytosol] + prostaglandin A1 [extracellular] -> glutathionyl-leukotriene C4 [extracellular] + HCO3- [extracellular] + prostaglandin A1 [cytosol] | several | - | SLCO1B1 | -
HMR_6166_REV: (reversible) | glutathionyl-leukotriene C4 [extracellular] + HCO3- [extracellular] + prostaglandin A2 [cytosol] -> glutathionyl-leukotriene C4 [cytosol] + HCO3- [cytosol] + prostaglandin A2 [extracellular] | several | - | SLCO1B1 | -
HMR_6166 | glutathionyl-leukotriene C4 [cytosol] + HCO3- [cytosol] + prostaglandin A2 [extracellular] -> glutathionyl-leukotriene C4 [extracellular] + HCO3- [extracellular] + prostaglandin A2 [cytosol] | several | - | SLCO1B1 | -
HMR_6169_REV: (reversible) | glutathionyl-leukotriene C4 [extracellular] + HCO3- [extracellular] + prostaglandin B1 [cytosol] -> glutathionyl-leukotriene C4 [cytosol] + HCO3- [cytosol] + prostaglandin B1 [extracellular] | several | - | SLCO1B1 | -
HMR_6169 | glutathionyl-leukotriene C4 [cytosol] + HCO3- [cytosol] + prostaglandin B1 [extracellular] -> glutathionyl-leukotriene C4 [extracellular] + HCO3- [extracellular] + prostaglandin B1 [cytosol] | several | - | SLCO1B1 | -
HMR_6172_REV: (reversible) | glutathionyl-leukotriene C4 [extracellular] + HCO3- [extracellular] + prostaglandin B2 [cytosol] -> glutathionyl-leukotriene C4 [cytosol] + HCO3- [cytosol] + prostaglandin B2 [extracellular] | several | - | SLCO1B1 | -
HMR_6172 | glutathionyl-leukotriene C4 [cytosol] + HCO3- [cytosol] + prostaglandin B2 [extracellular] -> glutathionyl-leukotriene C4 [extracellular] + HCO3- [extracellular] + prostaglandin B2 [cytosol] | several | - | SLCO1B1 | -
HMR_6175_REV: (reversible) | glutathionyl-leukotriene C4 [extracellular] + HCO3- [extracellular] + prostaglandin C1 [cytosol] -> glutathionyl-leukotriene C4 [cytosol] + HCO3- [cytosol] + prostaglandin C1 [extracellular] | several | - | SLCO1B1 | -
HMR_6175 | glutathionyl-leukotriene C4 [cytosol] + HCO3- [cytosol] + prostaglandin C1 [extracellular] -> glutathionyl-leukotriene C4 [extracellular] + HCO3- [extracellular] + prostaglandin C1 [cytosol] | several | - | SLCO1B1 | -
HMR_6178_REV: (reversible) | glutathionyl-leukotriene C4 [extracellular] + HCO3- [extracellular] + prostaglandin C2 [cytosol] -> glutathionyl-leukotriene C4 [cytosol] + HCO3- [cytosol] + prostaglandin C2 [extracellular] | several | - | SLCO1B1 | -
HMR_6178 | glutathionyl-leukotriene C4 [cytosol] + HCO3- [cytosol] + prostaglandin C2 [extracellular] -> glutathionyl-leukotriene C4 [extracellular] + HCO3- [extracellular] + prostaglandin C2 [cytosol] | several | - | SLCO1B1 | -
HMR_6181_REV: (reversible) | glutathionyl-leukotriene C4 [extracellular] + HCO3- [extracellular] + prostaglandin D1 [cytosol] -> glutathionyl-leukotriene C4 [cytosol] + HCO3- [cytosol] + prostaglandin D1 [extracellular] | several | - | SLCO1B1 | -
HMR_6181 | glutathionyl-leukotriene C4 [cytosol] + HCO3- [cytosol] + prostaglandin D1 [extracellular] -> glutathionyl-leukotriene C4 [extracellular] + HCO3- [extracellular] + prostaglandin D1 [cytosol] | several | - | SLCO1B1 | -
HMR_6184_REV: (reversible) | glutathionyl-leukotriene C4 [extracellular] + HCO3- [extracellular] + prostaglandin D2 [cytosol] -> glutathionyl-leukotriene C4 [cytosol] + HCO3- [cytosol] + prostaglandin D2 [extracellular] | several | - | SLCO1B1 | -
HMR_6184 | glutathionyl-leukotriene C4 [cytosol] + HCO3- [cytosol] + prostaglandin D2 [extracellular] -> glutathionyl-leukotriene C4 [extracellular] + HCO3- [extracellular] + prostaglandin D2 [cytosol] | several | - | SLCO1B1 | -
HMR_6187_REV: (reversible) | glutathionyl-leukotriene C4 [extracellular] + HCO3- [extracellular] + prostaglandin D3 [cytosol] -> glutathionyl-leukotriene C4 [cytosol] + HCO3- [cytosol] + prostaglandin D3 [extracellular] | several | - | SLCO1B1 | -
HMR_6187 | glutathionyl-leukotriene C4 [cytosol] + HCO3- [cytosol] + prostaglandin D3 [extracellular] -> glutathionyl-leukotriene C4 [extracellular] + HCO3- [extracellular] + prostaglandin D3 [cytosol] | several | - | SLCO1B1 | -
HMR_6190_REV: (reversible) | glutathionyl-leukotriene C4 [extracellular] + HCO3- [extracellular] + prostaglandin E1 [cytosol] -> glutathionyl-leukotriene C4 [cytosol] + HCO3- [cytosol] + prostaglandin E1 [extracellular] | several | - | SLCO1B1 | -
HMR_6190 | glutathionyl-leukotriene C4 [cytosol] + HCO3- [cytosol] + prostaglandin E1 [extracellular] -> glutathionyl-leukotriene C4 [extracellular] + HCO3- [extracellular] + prostaglandin E1 [cytosol] | several | - | SLCO1B1 | -
HMR_6193_REV: (reversible) | glutathionyl-leukotriene C4 [extracellular] + HCO3- [extracellular] + prostaglandin E3 [cytosol] -> glutathionyl-leukotriene C4 [cytosol] + HCO3- [cytosol] + prostaglandin E3 [extracellular] | several | - | SLCO1B1 | -
HMR_6193 | glutathionyl-leukotriene C4 [cytosol] + HCO3- [cytosol] + prostaglandin E3 [extracellular] -> glutathionyl-leukotriene C4 [extracellular] + HCO3- [extracellular] + prostaglandin E3 [cytosol] | several | - | SLCO1B1 | -
HMR_6196_REV: (reversible) | glutathionyl-leukotriene C4 [extracellular] + HCO3- [extracellular] + prostaglandin F1alpha [cytosol] -> glutathionyl-leukotriene C4 [cytosol] + HCO3- [cytosol] + prostaglandin F1alpha [extracellular] | several | - | SLCO1B1 | -
HMR_6196 | glutathionyl-leukotriene C4 [cytosol] + HCO3- [cytosol] + prostaglandin F1alpha [extracellular] -> glutathionyl-leukotriene C4 [extracellular] + HCO3- [extracellular] + prostaglandin F1alpha [cytosol] | several | - | SLCO1B1 | -
HMR_6199_REV: (reversible) | glutathionyl-leukotriene C4 [extracellular] + HCO3- [extracellular] + prostaglandin F2alpha [cytosol] -> glutathionyl-leukotriene C4 [cytosol] + HCO3- [cytosol] + prostaglandin F2alpha [extracellular] | several | - | SLCO1B1 | -
HMR_6199 | glutathionyl-leukotriene C4 [cytosol] + HCO3- [cytosol] + prostaglandin F2alpha [extracellular] -> glutathionyl-leukotriene C4 [extracellular] + HCO3- [extracellular] + prostaglandin F2alpha [cytosol] | several | - | SLCO1B1 | -
HMR_6202_REV: (reversible) | glutathionyl-leukotriene C4 [extracellular] + HCO3- [extracellular] + prostaglandin F2beta [cytosol] -> glutathionyl-leukotriene C4 [cytosol] + HCO3- [cytosol] + prostaglandin F2beta [extracellular] | several | - | SLCO1B1 | -
HMR_6202 | glutathionyl-leukotriene C4 [cytosol] + HCO3- [cytosol] + prostaglandin F2beta [extracellular] -> glutathionyl-leukotriene C4 [extracellular] + HCO3- [extracellular] + prostaglandin F2beta [cytosol] | several | - | SLCO1B1 | -
HMR_6205_REV: (reversible) | glutathionyl-leukotriene C4 [extracellular] + HCO3- [extracellular] + prostaglandin G2 [cytosol] -> glutathionyl-leukotriene C4 [cytosol] + HCO3- [cytosol] + prostaglandin G2 [extracellular] | several | - | SLCO1B1 | -
HMR_6205 | glutathionyl-leukotriene C4 [cytosol] + HCO3- [cytosol] + prostaglandin G2 [extracellular] -> glutathionyl-leukotriene C4 [extracellular] + HCO3- [extracellular] + prostaglandin G2 [cytosol] | several | - | SLCO1B1 | -
HMR_6208_REV: (reversible) | glutathionyl-leukotriene C4 [extracellular] + HCO3- [extracellular] + prostaglandin H2 [cytosol] -> glutathionyl-leukotriene C4 [cytosol] + HCO3- [cytosol] + prostaglandin H2 [extracellular] | several | - | SLCO1B1 | -
HMR_6208 | glutathionyl-leukotriene C4 [cytosol] + HCO3- [cytosol] + prostaglandin H2 [extracellular] -> glutathionyl-leukotriene C4 [extracellular] + HCO3- [extracellular] + prostaglandin H2 [cytosol] | several | - | SLCO1B1 | -
HMR_6211_REV: (reversible) | glutathionyl-leukotriene C4 [extracellular] + HCO3- [extracellular] + prostaglandin I2 [cytosol] -> glutathionyl-leukotriene C4 [cytosol] + HCO3- [cytosol] + prostaglandin I2 [extracellular] | several | - | SLCO1B1 | -
HMR_6211 | glutathionyl-leukotriene C4 [cytosol] + HCO3- [cytosol] + prostaglandin I2 [extracellular] -> glutathionyl-leukotriene C4 [extracellular] + HCO3- [extracellular] + prostaglandin I2 [cytosol] | several | - | SLCO1B1 | -
HMR_6140_REV: (reversible) | HCO3- [extracellular] + LTD4 [cytosol] + S-glutathionyl-2-4-dinitrobenzene [extracellular] -> HCO3- [cytosol] + LTD4 [extracellular] + S-glutathionyl-2-4-dinitrobenzene [cytosol] | several | - | SLCO1B1 | -
HMR_6118 | HCO3- [cytosol] + reverse triiodthyronine [extracellular] + S-glutathionyl-2-4-dinitrobenzene [cytosol] -> HCO3- [extracellular] + reverse triiodthyronine [cytosol] + S-glutathionyl-2-4-dinitrobenzene [extracellular] | several | - | SLCO1A2 and SLCO1B3 | -
HMR_6141_REV: (reversible) | HCO3- [extracellular] + LTD4 [cytosol] + S-glutathionyl-ethacrynic acid [extracellular] -> HCO3- [cytosol] + LTD4 [extracellular] + S-glutathionyl-ethacrynic acid [cytosol] | several | - | SLCO1B1 | -
HMR_6119 | HCO3- [cytosol] + reverse triiodthyronine [extracellular] + S-glutathionyl-ethacrynic acid [cytosol] -> HCO3- [extracellular] + reverse triiodthyronine [cytosol] + S-glutathionyl-ethacrynic acid [extracellular] | several | - | SLCO1A2 and SLCO1B3 | -
HMR_6146_REV: (reversible) | HCO3- [extracellular] + S-glutathionyl-2-4-dinitrobenzene [extracellular] + thromboxane B2 [cytosol] -> HCO3- [cytosol] + S-glutathionyl-2-4-dinitrobenzene [cytosol] + thromboxane B2 [extracellular] | several | - | SLCO1B1 | -
HMR_6121 | HCO3- [cytosol] + prostaglandin E2 [extracellular] + S-glutathionyl-2-4-dinitrobenzene [cytosol] -> HCO3- [extracellular] + prostaglandin E2 [cytosol] + S-glutathionyl-2-4-dinitrobenzene [extracellular] | several | - | SLCO1A2 and SLCO1B3 | -
HMR_6147_REV: (reversible) | HCO3- [extracellular] + S-glutathionyl-ethacrynic acid [extracellular] + thromboxane B2 [cytosol] -> HCO3- [cytosol] + S-glutathionyl-ethacrynic acid [cytosol] + thromboxane B2 [extracellular] | several | - | SLCO1B1 | -
HMR_6122 | HCO3- [cytosol] + prostaglandin E2 [extracellular] + S-glutathionyl-ethacrynic acid [cytosol] -> HCO3- [extracellular] + prostaglandin E2 [cytosol] + S-glutathionyl-ethacrynic acid [extracellular] | several | - | SLCO1A2 and SLCO1B3 | -
HMR_6149_REV: (reversible) | HCO3- [extracellular] + leukotriene A4 [cytosol] + S-glutathionyl-2-4-dinitrobenzene [extracellular] -> HCO3- [cytosol] + leukotriene A4 [extracellular] + S-glutathionyl-2-4-dinitrobenzene [cytosol] | several | - | SLCO1B1 | -
HMR_6127 | HCO3- [cytosol] + leukotriene C4 [extracellular] + S-glutathionyl-2-4-dinitrobenzene [cytosol] -> HCO3- [extracellular] + leukotriene C4 [cytosol] + S-glutathionyl-2-4-dinitrobenzene [extracellular] | several | - | SLCO1B1 | -
HMR_6150_REV: (reversible) | HCO3- [extracellular] + leukotriene A4 [cytosol] + S-glutathionyl-ethacrynic acid [extracellular] -> HCO3- [cytosol] + leukotriene A4 [extracellular] + S-glutathionyl-ethacrynic acid [cytosol] | several | - | SLCO1B1 | -
HMR_6128 | HCO3- [cytosol] + leukotriene C4 [extracellular] + S-glutathionyl-ethacrynic acid [cytosol] -> HCO3- [extracellular] + leukotriene C4 [cytosol] + S-glutathionyl-ethacrynic acid [extracellular] | several | - | SLCO1B1 | -
HMR_6152_REV: (reversible) | HCO3- [extracellular] + leukotriene B4 [cytosol] + S-glutathionyl-2-4-dinitrobenzene [extracellular] -> HCO3- [cytosol] + leukotriene B4 [extracellular] + S-glutathionyl-2-4-dinitrobenzene [cytosol] | several | - | SLCO1B1 | -
HMR_6140 | HCO3- [cytosol] + LTD4 [extracellular] + S-glutathionyl-2-4-dinitrobenzene [cytosol] -> HCO3- [extracellular] + LTD4 [cytosol] + S-glutathionyl-2-4-dinitrobenzene [extracellular] | several | - | SLCO1B1 | -
HMR_6153_REV: (reversible) | HCO3- [extracellular] + leukotriene B4 [cytosol] + S-glutathionyl-ethacrynic acid [extracellular] -> HCO3- [cytosol] + leukotriene B4 [extracellular] + S-glutathionyl-ethacrynic acid [cytosol] | several | - | SLCO1B1 | -
HMR_6141 | HCO3- [cytosol] + LTD4 [extracellular] + S-glutathionyl-ethacrynic acid [cytosol] -> HCO3- [extracellular] + LTD4 [cytosol] + S-glutathionyl-ethacrynic acid [extracellular] | several | - | SLCO1B1 | -
HMR_6155_REV: (reversible) | HCO3- [extracellular] + leukotriene E4 [cytosol] + S-glutathionyl-2-4-dinitrobenzene [extracellular] -> HCO3- [cytosol] + leukotriene E4 [extracellular] + S-glutathionyl-2-4-dinitrobenzene [cytosol] | several | - | SLCO1B1 | -
HMR_6146 | HCO3- [cytosol] + S-glutathionyl-2-4-dinitrobenzene [cytosol] + thromboxane B2 [extracellular] -> HCO3- [extracellular] + S-glutathionyl-2-4-dinitrobenzene [extracellular] + thromboxane B2 [cytosol] | several | - | SLCO1B1 | -
HMR_6156_REV: (reversible) | HCO3- [extracellular] + leukotriene E4 [cytosol] + S-glutathionyl-ethacrynic acid [extracellular] -> HCO3- [cytosol] + leukotriene E4 [extracellular] + S-glutathionyl-ethacrynic acid [cytosol] | several | - | SLCO1B1 | -
HMR_6147 | HCO3- [cytosol] + S-glutathionyl-ethacrynic acid [cytosol] + thromboxane B2 [extracellular] -> HCO3- [extracellular] + S-glutathionyl-ethacrynic acid [extracellular] + thromboxane B2 [cytosol] | several | - | SLCO1B1 | -
HMR_6158_REV: (reversible) | HCO3- [extracellular] + leukotriene F4 [cytosol] + S-glutathionyl-2-4-dinitrobenzene [extracellular] -> HCO3- [cytosol] + leukotriene F4 [extracellular] + S-glutathionyl-2-4-dinitrobenzene [cytosol] | several | - | SLCO1B1 | -
HMR_6149 | HCO3- [cytosol] + leukotriene A4 [extracellular] + S-glutathionyl-2-4-dinitrobenzene [cytosol] -> HCO3- [extracellular] + leukotriene A4 [cytosol] + S-glutathionyl-2-4-dinitrobenzene [extracellular] | several | - | SLCO1B1 | -
HMR_6159_REV: (reversible) | HCO3- [extracellular] + leukotriene F4 [cytosol] + S-glutathionyl-ethacrynic acid [extracellular] -> HCO3- [cytosol] + leukotriene F4 [extracellular] + S-glutathionyl-ethacrynic acid [cytosol] | several | - | SLCO1B1 | -
HMR_6150 | HCO3- [cytosol] + leukotriene A4 [extracellular] + S-glutathionyl-ethacrynic acid [cytosol] -> HCO3- [extracellular] + leukotriene A4 [cytosol] + S-glutathionyl-ethacrynic acid [extracellular] | several | - | SLCO1B1 | -
HMR_6164_REV: (reversible) | HCO3- [extracellular] + prostaglandin A1 [cytosol] + S-glutathionyl-2-4-dinitrobenzene [extracellular] -> HCO3- [cytosol] + prostaglandin A1 [extracellular] + S-glutathionyl-2-4-dinitrobenzene [cytosol] | several | - | SLCO1B1 | -
HMR_6152 | HCO3- [cytosol] + leukotriene B4 [extracellular] + S-glutathionyl-2-4-dinitrobenzene [cytosol] -> HCO3- [extracellular] + leukotriene B4 [cytosol] + S-glutathionyl-2-4-dinitrobenzene [extracellular] | several | - | SLCO1B1 | -
HMR_6165_REV: (reversible) | HCO3- [extracellular] + prostaglandin A1 [cytosol] + S-glutathionyl-ethacrynic acid [extracellular] -> HCO3- [cytosol] + prostaglandin A1 [extracellular] + S-glutathionyl-ethacrynic acid [cytosol] | several | - | SLCO1B1 | -
HMR_6153 | HCO3- [cytosol] + leukotriene B4 [extracellular] + S-glutathionyl-ethacrynic acid [cytosol] -> HCO3- [extracellular] + leukotriene B4 [cytosol] + S-glutathionyl-ethacrynic acid [extracellular] | several | - | SLCO1B1 | -
HMR_6167_REV: (reversible) | HCO3- [extracellular] + prostaglandin A2 [cytosol] + S-glutathionyl-2-4-dinitrobenzene [extracellular] -> HCO3- [cytosol] + prostaglandin A2 [extracellular] + S-glutathionyl-2-4-dinitrobenzene [cytosol] | several | - | SLCO1B1 | -
HMR_6155 | HCO3- [cytosol] + leukotriene E4 [extracellular] + S-glutathionyl-2-4-dinitrobenzene [cytosol] -> HCO3- [extracellular] + leukotriene E4 [cytosol] + S-glutathionyl-2-4-dinitrobenzene [extracellular] | several | - | SLCO1B1 | -
HMR_6168_REV: (reversible) | HCO3- [extracellular] + prostaglandin A2 [cytosol] + S-glutathionyl-ethacrynic acid [extracellular] -> HCO3- [cytosol] + prostaglandin A2 [extracellular] + S-glutathionyl-ethacrynic acid [cytosol] | several | - | SLCO1B1 | -
HMR_6156 | HCO3- [cytosol] + leukotriene E4 [extracellular] + S-glutathionyl-ethacrynic acid [cytosol] -> HCO3- [extracellular] + leukotriene E4 [cytosol] + S-glutathionyl-ethacrynic acid [extracellular] | several | - | SLCO1B1 | -
HMR_6170_REV: (reversible) | HCO3- [extracellular] + prostaglandin B1 [cytosol] + S-glutathionyl-2-4-dinitrobenzene [extracellular] -> HCO3- [cytosol] + prostaglandin B1 [extracellular] + S-glutathionyl-2-4-dinitrobenzene [cytosol] | several | - | SLCO1B1 | -
HMR_6158 | HCO3- [cytosol] + leukotriene F4 [extracellular] + S-glutathionyl-2-4-dinitrobenzene [cytosol] -> HCO3- [extracellular] + leukotriene F4 [cytosol] + S-glutathionyl-2-4-dinitrobenzene [extracellular] | several | - | SLCO1B1 | -
HMR_6171_REV: (reversible) | HCO3- [extracellular] + prostaglandin B1 [cytosol] + S-glutathionyl-ethacrynic acid [extracellular] -> HCO3- [cytosol] + prostaglandin B1 [extracellular] + S-glutathionyl-ethacrynic acid [cytosol] | several | - | SLCO1B1 | -
HMR_6159 | HCO3- [cytosol] + leukotriene F4 [extracellular] + S-glutathionyl-ethacrynic acid [cytosol] -> HCO3- [extracellular] + leukotriene F4 [cytosol] + S-glutathionyl-ethacrynic acid [extracellular] | several | - | SLCO1B1 | -
HMR_6173_REV: (reversible) | HCO3- [extracellular] + prostaglandin B2 [cytosol] + S-glutathionyl-2-4-dinitrobenzene [extracellular] -> HCO3- [cytosol] + prostaglandin B2 [extracellular] + S-glutathionyl-2-4-dinitrobenzene [cytosol] | several | - | SLCO1B1 | -
HMR_6164 | HCO3- [cytosol] + prostaglandin A1 [extracellular] + S-glutathionyl-2-4-dinitrobenzene [cytosol] -> HCO3- [extracellular] + prostaglandin A1 [cytosol] + S-glutathionyl-2-4-dinitrobenzene [extracellular] | several | - | SLCO1B1 | -
HMR_6174_REV: (reversible) | HCO3- [extracellular] + prostaglandin B2 [cytosol] + S-glutathionyl-ethacrynic acid [extracellular] -> HCO3- [cytosol] + prostaglandin B2 [extracellular] + S-glutathionyl-ethacrynic acid [cytosol] | several | - | SLCO1B1 | -
HMR_6165 | HCO3- [cytosol] + prostaglandin A1 [extracellular] + S-glutathionyl-ethacrynic acid [cytosol] -> HCO3- [extracellular] + prostaglandin A1 [cytosol] + S-glutathionyl-ethacrynic acid [extracellular] | several | - | SLCO1B1 | -
HMR_6176_REV: (reversible) | HCO3- [extracellular] + prostaglandin C1 [cytosol] + S-glutathionyl-2-4-dinitrobenzene [extracellular] -> HCO3- [cytosol] + prostaglandin C1 [extracellular] + S-glutathionyl-2-4-dinitrobenzene [cytosol] | several | - | SLCO1B1 | -
HMR_6167 | HCO3- [cytosol] + prostaglandin A2 [extracellular] + S-glutathionyl-2-4-dinitrobenzene [cytosol] -> HCO3- [extracellular] + prostaglandin A2 [cytosol] + S-glutathionyl-2-4-dinitrobenzene [extracellular] | several | - | SLCO1B1 | -
HMR_6177_REV: (reversible) | HCO3- [extracellular] + prostaglandin C1 [cytosol] + S-glutathionyl-ethacrynic acid [extracellular] -> HCO3- [cytosol] + prostaglandin C1 [extracellular] + S-glutathionyl-ethacrynic acid [cytosol] | several | - | SLCO1B1 | -
HMR_6168 | HCO3- [cytosol] + prostaglandin A2 [extracellular] + S-glutathionyl-ethacrynic acid [cytosol] -> HCO3- [extracellular] + prostaglandin A2 [cytosol] + S-glutathionyl-ethacrynic acid [extracellular] | several | - | SLCO1B1 | -
HMR_6179_REV: (reversible) | HCO3- [extracellular] + prostaglandin C2 [cytosol] + S-glutathionyl-2-4-dinitrobenzene [extracellular] -> HCO3- [cytosol] + prostaglandin C2 [extracellular] + S-glutathionyl-2-4-dinitrobenzene [cytosol] | several | - | SLCO1B1 | -
HMR_6170 | HCO3- [cytosol] + prostaglandin B1 [extracellular] + S-glutathionyl-2-4-dinitrobenzene [cytosol] -> HCO3- [extracellular] + prostaglandin B1 [cytosol] + S-glutathionyl-2-4-dinitrobenzene [extracellular] | several | - | SLCO1B1 | -
HMR_6180_REV: (reversible) | HCO3- [extracellular] + prostaglandin C2 [cytosol] + S-glutathionyl-ethacrynic acid [extracellular] -> HCO3- [cytosol] + prostaglandin C2 [extracellular] + S-glutathionyl-ethacrynic acid [cytosol] | several | - | SLCO1B1 | -
HMR_6171 | HCO3- [cytosol] + prostaglandin B1 [extracellular] + S-glutathionyl-ethacrynic acid [cytosol] -> HCO3- [extracellular] + prostaglandin B1 [cytosol] + S-glutathionyl-ethacrynic acid [extracellular] | several | - | SLCO1B1 | -
HMR_6182_REV: (reversible) | HCO3- [extracellular] + prostaglandin D1 [cytosol] + S-glutathionyl-2-4-dinitrobenzene [extracellular] -> HCO3- [cytosol] + prostaglandin D1 [extracellular] + S-glutathionyl-2-4-dinitrobenzene [cytosol] | several | - | SLCO1B1 | -
HMR_6173 | HCO3- [cytosol] + prostaglandin B2 [extracellular] + S-glutathionyl-2-4-dinitrobenzene [cytosol] -> HCO3- [extracellular] + prostaglandin B2 [cytosol] + S-glutathionyl-2-4-dinitrobenzene [extracellular] | several | - | SLCO1B1 | -
HMR_6183_REV: (reversible) | HCO3- [extracellular] + prostaglandin D1 [cytosol] + S-glutathionyl-ethacrynic acid [extracellular] -> HCO3- [cytosol] + prostaglandin D1 [extracellular] + S-glutathionyl-ethacrynic acid [cytosol] | several | - | SLCO1B1 | -
HMR_6174 | HCO3- [cytosol] + prostaglandin B2 [extracellular] + S-glutathionyl-ethacrynic acid [cytosol] -> HCO3- [extracellular] + prostaglandin B2 [cytosol] + S-glutathionyl-ethacrynic acid [extracellular] | several | - | SLCO1B1 | -
HMR_6185_REV: (reversible) | HCO3- [extracellular] + prostaglandin D2 [cytosol] + S-glutathionyl-2-4-dinitrobenzene [extracellular] -> HCO3- [cytosol] + prostaglandin D2 [extracellular] + S-glutathionyl-2-4-dinitrobenzene [cytosol] | several | - | SLCO1B1 | -
HMR_6176 | HCO3- [cytosol] + prostaglandin C1 [extracellular] + S-glutathionyl-2-4-dinitrobenzene [cytosol] -> HCO3- [extracellular] + prostaglandin C1 [cytosol] + S-glutathionyl-2-4-dinitrobenzene [extracellular] | several | - | SLCO1B1 | -
HMR_6186_REV: (reversible) | HCO3- [extracellular] + prostaglandin D2 [cytosol] + S-glutathionyl-ethacrynic acid [extracellular] -> HCO3- [cytosol] + prostaglandin D2 [extracellular] + S-glutathionyl-ethacrynic acid [cytosol] | several | - | SLCO1B1 | -
HMR_6177 | HCO3- [cytosol] + prostaglandin C1 [extracellular] + S-glutathionyl-ethacrynic acid [cytosol] -> HCO3- [extracellular] + prostaglandin C1 [cytosol] + S-glutathionyl-ethacrynic acid [extracellular] | several | - | SLCO1B1 | -
HMR_6188_REV: (reversible) | HCO3- [extracellular] + prostaglandin D3 [cytosol] + S-glutathionyl-2-4-dinitrobenzene [extracellular] -> HCO3- [cytosol] + prostaglandin D3 [extracellular] + S-glutathionyl-2-4-dinitrobenzene [cytosol] | several | - | SLCO1B1 | -
HMR_6179 | HCO3- [cytosol] + prostaglandin C2 [extracellular] + S-glutathionyl-2-4-dinitrobenzene [cytosol] -> HCO3- [extracellular] + prostaglandin C2 [cytosol] + S-glutathionyl-2-4-dinitrobenzene [extracellular] | several | - | SLCO1B1 | -
HMR_6189_REV: (reversible) | HCO3- [extracellular] + prostaglandin D3 [cytosol] + S-glutathionyl-ethacrynic acid [extracellular] -> HCO3- [cytosol] + prostaglandin D3 [extracellular] + S-glutathionyl-ethacrynic acid [cytosol] | several | - | SLCO1B1 | -
HMR_6180 | HCO3- [cytosol] + prostaglandin C2 [extracellular] + S-glutathionyl-ethacrynic acid [cytosol] -> HCO3- [extracellular] + prostaglandin C2 [cytosol] + S-glutathionyl-ethacrynic acid [extracellular] | several | - | SLCO1B1 | -
HMR_6191_REV: (reversible) | HCO3- [extracellular] + prostaglandin E1 [cytosol] + S-glutathionyl-2-4-dinitrobenzene [extracellular] -> HCO3- [cytosol] + prostaglandin E1 [extracellular] + S-glutathionyl-2-4-dinitrobenzene [cytosol] | several | - | SLCO1B1 | -
HMR_6182 | HCO3- [cytosol] + prostaglandin D1 [extracellular] + S-glutathionyl-2-4-dinitrobenzene [cytosol] -> HCO3- [extracellular] + prostaglandin D1 [cytosol] + S-glutathionyl-2-4-dinitrobenzene [extracellular] | several | - | SLCO1B1 | -